Reactions with no subsystem in Romboutsia nov ERR1022465
Subsystem of AGORA2 Romboutsia nov ERR1022465, a genome-scale metabolic model of Romboutsia nov ERR1022465, version 2.01. It holds 6 reactions and 9 genes.

reaction | equation | compartment | EC | gene rule | PMID
ATPS4: ATP synthase (four protons for one ATP) | ADP [cytosol] + 4 H+ [extracellular space] + phosphate [cytosol] → ATP [cytosol] + H2O [cytosol] + 3 H+ [cytosol] | several | 3.6.3.14 | unknown gene and ERR1022465.contigs.RAST.CDS.478 and unknown gene and ERR1022465.contigs.RAST.CDS.477 and ERR1022465.contigs.RAST.CDS.479 and unknown gene and ERR1022465.contigs.RAST.CDS.481 and ERR1022465.contigs.RAST.CDS.473 and ERR1022465.contigs.RAST.CDS.480 | -
CYTBD: cytochrome oxidase bd (ubiquinol-8: 2 protons) | 2 H+ [cytosol] + 0.5 O2 [cytosol] + Ubiquinol-8 [cytosol] → H2O [cytosol] + 2 H+ [extracellular space] + Ubiquinone-8 [cytosol] | several | 1.10.3.14 | unknown genes and ERR1022465.contigs.RAST.CDS.2271 and unknown genes | -
NADH10: NADH dehydrogenase (menaquinone-8 & 0 protons) | H+ + Menaquinone 8 + NADH → Menaquinol 8 + NAD+ | cytosol | 1.6.5.3 | ERR1022465.contigs.RAST.CDS.1725 or ERR1022465.contigs.RAST.CDS.2323 | -
NADH5: NADH dehydrogenase (ubiquinone-8 ) | H+ + NADH + Ubiquinone-8 → NAD+ + Ubiquinol-8 | cytosol | 1.6.5.3 | ERR1022465.contigs.RAST.CDS.2323 or ERR1022465.contigs.RAST.CDS.1725 | -
NADH9: NADH dehydrogenase (demethylmenaquinone-8 & 0 protons) | 2-Demethylmenaquinone 8 + H+ + NADH → 2-Demethylmenaquinol 8 + NAD+ | cytosol | 1.6.5.3 | ERR1022465.contigs.RAST.CDS.2323 or ERR1022465.contigs.RAST.CDS.1725 | -
bio1 | 0.0030965 10-Formyltetrahydrofolate + 0.0030965 2-Demethylmenaquinone 8 + 0.0030965 5-Methyltetrahydrofolate + 0.0030965 acyl carrier protein + 0.025011 Peptidoglycan polymer (n subunits) + 0.0030965 Adenosylcobalamin + 0.42793 L-alanine + 0.0030965 S-Adenosyl-L-methionine + 0.2467 L-arginine + 0.20083 L-asparagine + 0.20083 L-aspartate + 40.1102 ATP + 0.0030965 calcium(2+) + 0.0030965 Chloride + 0.010648 cardiolipin (tetraoctadecanoyl, n-C18:0) + 0.010648 cardiolipin (14-methyl-hexadecanoyl, anteiso-C17) + 0.010648 cardiolipin (15-methyl-hexadecanoyl, iso-C17) + 0.0030965 CoA + 0.0030965 Co2+ + 0.084104 CTP + 0.0030965 Cu2+ + 0.076147 L-cysteine + 0.023414 dATP + 0.008635 dCTP + 0.008635 dGTP + DNA replication + 0.023414 dTTP + 0.0030965 FAD + 0.0030965 Fe2+ + 0.0030965 Fe3+ + 0.21909 L-glutamine + 0.21909 L-glutamate + 0.50987 Glycine + 0.001806 glycerol teichoic acid (n=45), linked, unsubstituted + 0.001806 glycerol teichoic acid (n=45), linked, D-ala substituted + 0.001806 glycerol teichoic acid (n=45), linked, glucose substituted + 0.0030965 Reduced glutathione + 0.13541 GTP + 35.5403 H2O + 0.079264 L-histidine + 0.2418 L-isoleucine + 0.0030965 potassium + 0.37539 L-leucine + 0.28544 L-lysine + 0.1278 L-methionine + 0.0030965 magnesium + 0.0030965 Mn2+ + 0.0030965 Menaquinone 8 + 0.0030965 NAD+ + 0.0030965 NADP+ + 0.010648 phosphatidylethanolamine (dioctadecanoyl, n-C18:0) + 0.010648 Phosphatidylethanolamine (14-methyl-hexadecanoyl, anteiso-C17) + 0.010648 Phosphatidylethanolamine (15-methyl-hexadecanoyl, iso-C17) + 0.010648 Phosphatidylglycerol (dioctadecanoyl, n-C18:0) + 0.010648 Phosphatidylglycerol (14-methyl-hexadecanoyl, anteiso-C17) + 0.010648 Phosphatidylglycerol (15-methyl-hexadecanoyl, iso-C17) + 0.15452 L-phenylalanine + 0.0030965 Protoheme + 0.18435 L-proline + Protein biosynthesis + 0.0030965 Putrescine + 0.0030965 Pyridoxal 5-phosphate + 0.0030965 Ubiquinone-8 + 0.0030965 Riboflavin + RNA transcription + 0.17946 L-serine + 0.0030965 Siroheme + 0.0030965 sulfate + 0.0030965 Spermidine + 0.001885 minor teichoic acid (acetylgalactosamine glucose phosphate, n=30) + 0.0030965 5,6,7,8-Tetrahydrofolate + 0.0030965 Thiamine diphosphate + 0.21107 L-threonine + 0.047202 L-tryptophan + 0.12068 L-tyrosine + 0.025011 Undecaprenyl diphosphate + 0.090832 UTP + 0.35223 L-valine + 0.0030965 Zinc → 0.025011 Peptidoglycan polymer (n-1 subunits) + 40 ADP + 0.0030965 apoprotein + Produced biomass + 0.0030965 Cobinamide + 0.0030965 5,6-Dimethylbenzimidazole + 40 H+ + 39.9969 phosphate + 0.48462 Diphosphate | cytosol | - | - | -

Genes: ERR1022465.contigs.RAST.CDS.478, ERR1022465.contigs.RAST.CDS.477, ERR1022465.contigs.RAST.CDS.479, ERR1022465.contigs.RAST.CDS.481, ERR1022465.contigs.RAST.CDS.473, ERR1022465.contigs.RAST.CDS.480, ERR1022465.contigs.RAST.CDS.2271, ERR1022465.contigs.RAST.CDS.1725, ERR1022465.contigs.RAST.CDS.2323